Pyruvate metabolism in Streptococcus agalactiae LMG 15092
Subsystem of AGORA2 Streptococcus agalactiae LMG 15092, a genome-scale metabolic model of Streptococcus agalactiae LMG 15092, version 2.01. It holds 22 reactions and 37 genes.

reaction | equation | compartment | EC | gene rule | PMID
acetate kinase | Acetate + ATP ⇌ Acetyl phosphate + ADP | cytosol | 2.7.2.1 | SAG0088_RS115900 or WP_000047534.1 | -
phosphotransacetylase | Acetyl-CoA + phosphate ⇌ Acetyl phosphate + CoA | cytosol | 2.3.1.8 | WP_032455382.1 or SAG0088_RS112665 | -
acetoin dehydrogenase | (R)-Acetoin + NAD+ → Diacetyl + H+ + NADH | cytosol | 1.1.1.5 | SAG0088_RS116915 | -
(R)-Acetoin racemase | (R)-Acetoin ⇌ (S)-Acetoin | cytosol | - | SAG0088_RS111710 or SAG0088_RS120165 or WP_000106178.1 | -
alcohol dehydrogenase (glycerol) | D-Glyceraldehyde + H+ + NADH ⇌ Glycerol + NAD+ | cytosol | 1.1.1.1 | SAG0088_RS119915 or QOR44_RS07990 or SAG0088_RS114255 or SAG0088_RS114250 | -
S lactate acetaldehyde lyase formate forming | L-lactate → Acetaldehyde + Formate | cytosol | - | SAG0088_RS120625 | -
acetaldehyde dehydrogenase (acetylating) | Acetaldehyde + CoA + NAD+ ⇌ Acetyl-CoA + H+ + NADH | cytosol | 1.2.1.10 | SAG0088_RS114250 | -
Acetyl-CoA:carbon-dioxide ligase (ADP-forming) | Acetyl-CoA + Carboxybiotin-carboxyl-carrier protein → Holocarboxylase (biotin covalent bound to Lys residue of apoC) + Malonyl-CoA | cytosol | 6.4.1.2 | SAG0088_RS114950 and SAG0088_RS114955 | -
L-Lactate dehydrogenase, irreversible | 2 Ferricytochrome c + L-lactate → 2 Ferrocytochrome C + 2 H+ + Pyruvate | cytosol | - | SAG0088_RS117495 or QOR44_RS04470 or WP_000197060.1 or SAG0088_RS119850 | -
2-aceto-2-hydroxybutanoate synthase | 2-Oxobutanoate + H+ + Pyruvate → (S)-2-Aceto-2-hydroxybutanoate + CO2 | cytosol | 2.2.1.6 | WP_000140346.1 | -
D-Lactate Dehydrogenase | D-lactate + NAD+ ⇌ H+ + NADH + Pyruvate | cytosol | 1.1.1.28 | SAG0088_RS116560 or SAG0088_RS116560 | -
pyruvate formate lyase | CoA + Pyruvate → Acetyl-CoA + Formate | cytosol | 2.3.1.54 | (SAG0088_RS118160 or SAG0088_RS111820) or (SAG0088_RS113470 or SAG0088_RS118190) | -
L-Lactate dehydrogenase (ubiquinone) | L-lactate + Ubiquinone-8 → Pyruvate + Ubiquinol-8 | cytosol | 1.1.2.3 | WP_000197060.1 or QOR44_RS04470 or SAG0088_RS119850 or SAG0088_RS117495 | -
L-Lactate dehydrogenase (menaquinone) | L-lactate + Menaquinone 8 → Menaquinol 8 + Pyruvate | cytosol | 1.1.2.3 | SAG0088_RS117495 or WP_000197060.1 or QOR44_RS04470 or SAG0088_RS119850 | -
Malic Enzyme (NADP) | L-malate + NADP+ → CO2 + NADPH + Pyruvate | cytosol | 1.1.1.40 | SAG0088_RS115430 | -
phosphoenolpyruvate carboxylase, reversible | H+ + Oxaloacetate + phosphate ⇌ CO2 + H2O + Phosphoenolpyruvate | cytosol | 4.1.1.31 | WP_000019267.1 or SAG0088_RS116245 | -
Dihydroxyacetone phosphotransferase | glycerone + Phosphoenolpyruvate → Dihydroxyacetone phosphate + Pyruvate | cytosol | 2.7.1.121 | SAG0088_RS112160 or SAG0088_RS112160 or SAG0088_RS112165 or SAG0088_RS112170 | -
Pyrophosphate:acetate phosphotransferase | Acetate + Diphosphate → Acetyl phosphate + phosphate | cytosol | - | SAG0088_RS121335 or arcC or arcC or SAG0088_RS121045 | -
D-Lactate dehydrogenase irreversible | 2 Ferricytochrome c + D-lactate → 2 Ferrocytochrome C + 2 H+ + Pyruvate | cytosol | 1.1.2.4, 1.1.2.5 | SAG0088_RS116560 | -
Hydroxyacylglutathione Hydrolase | H2O + (R)-S-lactoylglutathionate(1-) → Reduced glutathione + H+ + D-lactate | cytosol | 3.1.2.6 | SAG0088_RS116920 | -
Lactoylglutathione Lyase | Reduced glutathione + methylglyoxal → (R)-S-lactoylglutathionate(1-) | cytosol | 4.4.1.5 | SAG0088_RS119425 or gloA | -
D-lactate dehydrogenase | D-lactate + Ubiquinone-8 → Pyruvate + Ubiquinol-8 | cytosol | 1.1.2.4 | SAG0088_RS116560 | -

Genes: SAG0088_RS114250, SAG0088_RS114950, SAG0088_RS114955, WP_000140346.1, SAG0088_RS115900, WP_000047534.1, SAG0088_RS116915, SAG0088_RS111710, SAG0088_RS120165, WP_000106178.1, SAG0088_RS119915, QOR44_RS07990, SAG0088_RS114255, SAG0088_RS112160, SAG0088_RS112165, SAG0088_RS112170, SAG0088_RS116560, SAG0088_RS116920, SAG0088_RS120625, SAG0088_RS119425, gloA, SAG0088_RS117495, QOR44_RS04470, WP_000197060.1, SAG0088_RS119850, SAG0088_RS115430, SAG0088_RS118160, SAG0088_RS111820, SAG0088_RS113470, SAG0088_RS118190, WP_000019267.1, SAG0088_RS116245, SAG0088_RS121335, arcC, SAG0088_RS121045, WP_032455382.1, SAG0088_RS112665